Path2Models BMID000000140962: genome-scale metabolic model of Geobacter uraniireducens (strain Rf4)
Generated automatically from KEGG and MetaCyc with the SuBliMinaL Toolbox for the Path2Models project (PMID 24180668). The file also holds 1781 placeholder transport steps without genes, one for each metabolite, which are not listed.

The model has 1811 reactions, 3501 metabolites and 1492 genes. Metabolites by compartment: intracellular 1734, extracellular 1734, biomass 33.
The model assigns no subsystems; reactions are grouped by the KEGG pathway of their KEGG reaction, so a group may be only a fragment of its pathway. Arrows are two-way because the pipeline did not curate directions.

Subsystems (reactions, genes):
- Reactions with no subsystem: 757, 587
- Purine metabolism: 83, 109
- Porphyrin and chlorophyll metabolism: 56, 61
- Pyrimidine metabolism: 55, 64
- Arginine and proline metabolism: 53, 66
- Fatty acid biosynthesis: 44, 19
- Glycolysis / Gluconeogenesis: 42, 91
- Pyruvate metabolism: 41, 85
- Amino sugar and nucleotide sugar metabolism: 40, 52
- Cysteine and methionine metabolism: 33, 43
- Glycine, serine and threonine metabolism: 31, 53
- Alanine, aspartate and glutamate metabolism: 31, 51
- Carbon fixation pathways in prokaryotes: 29, 93
- Phenylalanine, tyrosine and tryptophan biosynthesis: 29, 47
- Glyoxylate and dicarboxylate metabolism: 28, 45
- Aminoacyl-tRNA biosynthesis: 27, 55
- Citrate cycle (TCA cycle): 26, 59
- One carbon pool by folate: 26, 20
- Methane metabolism: 24, 73
- Valine, leucine and isoleucine biosynthesis: 24, 22
- Folate biosynthesis: 24, 19
- Butanoate metabolism: 23, 44
- Nicotinate and nicotinamide metabolism: 23, 19
- Valine, leucine and isoleucine degradation: 21, 38
- Fatty acid degradation: 21, 22
- Pantothenate and CoA biosynthesis: 20, 33
- Carbon fixation in photosynthetic organisms: 19, 42
- Vitamin B6 metabolism: 19, 14
- Propanoate metabolism: 18, 40
- Terpenoid backbone biosynthesis: 18, 24
- Lipopolysaccharide biosynthesis: 18, 26
- Nitrogen metabolism: 17, 41
- Histidine metabolism: 17, 27
- Biotin metabolism: 17, 17
- Pentose phosphate pathway: 16, 28
- Lysine biosynthesis: 16, 24
- Glycerophospholipid metabolism: 16, 25
- Fatty acid elongation: 15, 8
- Ubiquinone and other terpenoid-quinone biosynthesis: 15, 16
- Fructose and mannose metabolism: 14, 22
- Starch and sucrose metabolism: 14, 23
- Lysine degradation: 14, 14
- Tryptophan metabolism: 14, 13
- Peptidoglycan biosynthesis: 14, 22
- Riboflavin metabolism: 14, 17
- Galactose metabolism: 13, 18
- Phenylalanine metabolism: 13, 21
- Selenocompound metabolism: 11, 18
- Benzoate degradation: 10, 14
- Sulfur metabolism: 10, 22
- Thiamine metabolism: 10, 14
- Steroid degradation: 10, 2
- Chloroalkane and chloroalkene degradation: 9, 8
- Tyrosine metabolism: 8, 13
- Streptomycin biosynthesis: 8, 13
- Glycerolipid metabolism: 8, 13
- Biosynthesis of unsaturated fatty acids: 7, 10
- Inositol phosphate metabolism: 6, 9
- D-Glutamine and D-glutamate metabolism: 6, 23
- beta-Alanine metabolism: 6, 9
- Chlorocyclohexane and chlorobenzene degradation: 6, 2
- Glutathione metabolism: 6, 5
- alpha-Linolenic acid metabolism: 6, 4
- Lipoic acid metabolism: 6, 3
- C5-Branched dibasic acid metabolism: 5, 17
- Pentose and glucuronate interconversions: 4, 8
- Taurine and hypotaurine metabolism: 4, 17
- Tropane, piperidine and pyridine alkaloid biosynthesis: 4, 4
- Polyketide sugar unit biosynthesis: 4, 8
- Xylene degradation: 4, 5
- Styrene degradation: 4, 3
- Ascorbate and aldarate metabolism: 3, 4
- Cyanoamino acid metabolism: 3, 7
- Glucosinolate biosynthesis: 3, 2
- Geraniol degradation: 3, 4
- Butirosin and neomycin biosynthesis: 3, 6
- Aminobenzoate degradation: 3, 6
- Steroid hormone biosynthesis: 3, 2
- Synthesis and degradation of ketone bodies: 2, 3
- Novobiocin biosynthesis: 2, 5
- Isoquinoline alkaloid biosynthesis: 2, 3
- Dioxin degradation: 2, 5
- Phosphonate and phosphinate metabolism: 2, 2
- D-Alanine metabolism: 2, 4
- Naphthalene degradation: 2, 2
- Sesquiterpenoid and triterpenoid biosynthesis: 2, 2
- Sphingolipid metabolism: 2, 1
- Retinol metabolism: 2, 1
- Toluene degradation: 2, 3
- Monoterpenoid biosynthesis: 2, 0
- Biosynthesis of 12-, 14- and 16-membered macrolides: 2, 0
- Caprolactam degradation: 1, 2
- Benzoxazinoid biosynthesis: 1, 6
- Biosynthesis of vancomycin group antibiotics: 1, 3
- Tetracycline biosynthesis: 1, 4
- Aflatoxin biosynthesis: 1, 4
- Nitrotoluene degradation: 1, 7
- Zeatin biosynthesis: 1, 2
- N-Glycan biosynthesis: 1, 1
- Penicillin and cephalosporin biosynthesis: 1, 2
- Biosynthesis of ansamycins: 1, 4
- Limonene and pinene degradation: 1, 1
- Ethylbenzene degradation: 1, 1
- Biosynthesis of type II polyketide products: 1, 3
- Polycyclic aromatic hydrocarbon degradation: 1, 0
- Brassinosteroid biosynthesis: 1, 1
- Primary bile acid biosynthesis: 1, 0

Biomass reaction BIOMASS_REACTION: glycine + L-tyrosine zwitterion + L-aspartate(1-) + L-lysinium(1+) + L-threonine zwitterion + L-isoleucine zwitterion + L-leucine zwitterion + L-valine zwitterion + L-argininium(1+) + L-asparagine zwitterion + glutamate(1-) + L-glutamine zwitterion + L-proline + L-histidine zwitterion + L-alanine zwitterion + L-serine + L-cysteine zwitterion + L-methionine zwitterion + L-phenylalanine + L-tryptophan zwitterion + AMP + GMP(3-) + CMP + UMP(2-) + dAMP + dGMP(2-) + dCMP(2-) + dTMP + glycogen + ATP => ADP + phosphate + biomass